GCA_003697165.2 (dienerlab/2026_strain_course): choline degradation I
Organism: an organism or community that the file does not name
4 reactions and 7 genes.

1. Choline:(PQQ) 1-oxidoreductase, EC 1.1.99.1
   Choline + Pyrroloquinoline-quinone => Betaine aldehyde + PQQH2  (cytosol)
   Genes: CP033092_2_3472

2. p-cumic alcohol:NAD+ oxidoreductase, EC 1.2.1.8
   H2O + Betaine aldehyde + NAD => 2 H+ + NADH + BET  (cytosol)
   Genes: CP033092_2_1142 or CP033092_2_117 or CP033092_2_2327 or CP033092_2_2393 or CP033092_2_2416 or CP033092_2_3471 or CP033092_2_3472

3. p-Cumic alcohol:NADP+ oxidoreductase, EC 1.2.1.8
   H2O + Betaine aldehyde + NADP <=> 2 H+ + NADPH + BET  (cytosol)
   Genes: CP033092_2_1142 or CP033092_2_117 or CP033092_2_2327 or CP033092_2_2393 or CP033092_2_2416 or CP033092_2_3471 or CP033092_2_3472

4. Choline 1-oxidoreductase, EC 1.1.99.1
   H2O + Betaine aldehyde + Pyrroloquinoline-quinone => H+ + PQQH2 + BET  (cytosol)
   Genes: CP033092_2_3472

Genes: CP033092_2_1142, CP033092_2_117, CP033092_2_2327, CP033092_2_2393, CP033092_2_2416, CP033092_2_3471, CP033092_2_3472